One subsystem of ecModel (SysBioChalmers/EnzymeConstrained_humanModels), a genome-scale metabolic model of Homo sapiens: 470 reactions and 4 genes (part 1 of 2).

1. (arm)
   ATP + CoA + oleate → pmet_HMR_0263  (cytosol)
   Genes: ACSL4 or ACSL3 or ACSL1

2. (No1)
   0.0095785 prot_O60488 [extracellular] + pmet_HMR_0263 [cytosol] → AMP [cytosol] + oleoyl-CoA [cytosol] + PPi [cytosol]
   Genes: ACSL4

3. (No2)
   0.0095785 prot_O95573 [extracellular] + pmet_HMR_0263 [cytosol] → AMP [cytosol] + oleoyl-CoA [cytosol] + PPi [cytosol]
   Genes: ACSL3

4. (No3)
   0.0095785 prot_P33121 [extracellular] + pmet_HMR_0263 [cytosol] → AMP [cytosol] + oleoyl-CoA [cytosol] + PPi [cytosol]
   Genes: ACSL1

5. (arm)
   AMP + lauroyl-CoA + PPi → pmet_HMR_0188  (cytosol)
   Genes: ACSL4 or ACSL3 or ACSL1

6. (No1)
   pmet_HMR_0188 [cytosol] + 0.00023148 prot_O60488 [extracellular] → ATP [cytosol] + CoA [cytosol] + lauric acid [cytosol]
   Genes: ACSL4

7. (reversible) (arm)
   ATP + CoA + lauric acid → pmet_HMR_0188_REV  (cytosol)
   Genes: ACSL4 or ACSL3 or ACSL1

8. (reversible) (No1)
   0.0095785 prot_O60488 [extracellular] + pmet_HMR_0188_REV [cytosol] → AMP [cytosol] + lauroyl-CoA [cytosol] + PPi [cytosol]
   Genes: ACSL4

9. (reversible) (No2)
   0.0095785 prot_O95573 [extracellular] + pmet_HMR_0188_REV [cytosol] → AMP [cytosol] + lauroyl-CoA [cytosol] + PPi [cytosol]
   Genes: ACSL3

10. (reversible) (No3)
   0.0095785 prot_P33121 [extracellular] + pmet_HMR_0188_REV [cytosol] → AMP [cytosol] + lauroyl-CoA [cytosol] + PPi [cytosol]
   Genes: ACSL1

11. (No2)
   pmet_HMR_0188 [cytosol] + 0.00023148 prot_O95573 [extracellular] → ATP [cytosol] + CoA [cytosol] + lauric acid [cytosol]
   Genes: ACSL3

12. (No3)
   pmet_HMR_0188 [cytosol] + 0.00023148 prot_P33121 [extracellular] → ATP [cytosol] + CoA [cytosol] + lauric acid [cytosol]
   Genes: ACSL1

13. (arm)
   AMP + PPi + tridecanoyl-CoA → pmet_HMR_0192  (cytosol)
   Genes: ACSL4 or ACSL3 or ACSL1

14. (No1)
   0.00023148 prot_O60488 [extracellular] + pmet_HMR_0192 [cytosol] → ATP [cytosol] + CoA [cytosol] + tridecylic acid [cytosol]
   Genes: ACSL4

15. (reversible) (arm)
   ATP + CoA + tridecylic acid → pmet_HMR_0192_REV  (cytosol)
   Genes: ACSL4 or ACSL3 or ACSL1

16. (reversible) (No1)
   0.0095785 prot_O60488 [extracellular] + pmet_HMR_0192_REV [cytosol] → AMP [cytosol] + PPi [cytosol] + tridecanoyl-CoA [cytosol]
   Genes: ACSL4

17. (reversible) (No2)
   0.0095785 prot_O95573 [extracellular] + pmet_HMR_0192_REV [cytosol] → AMP [cytosol] + PPi [cytosol] + tridecanoyl-CoA [cytosol]
   Genes: ACSL3

18. (reversible) (No3)
   0.0095785 prot_P33121 [extracellular] + pmet_HMR_0192_REV [cytosol] → AMP [cytosol] + PPi [cytosol] + tridecanoyl-CoA [cytosol]
   Genes: ACSL1

19. (No2)
   0.00023148 prot_O95573 [extracellular] + pmet_HMR_0192 [cytosol] → ATP [cytosol] + CoA [cytosol] + tridecylic acid [cytosol]
   Genes: ACSL3

20. (No3)
   0.00023148 prot_P33121 [extracellular] + pmet_HMR_0192 [cytosol] → ATP [cytosol] + CoA [cytosol] + tridecylic acid [cytosol]
   Genes: ACSL1

21. (arm)
   AMP + myristoyl-CoA + PPi → pmet_HMR_0196  (cytosol)
   Genes: ACSL4 or ACSL3 or ACSL1

22. (No1)
   0.00023148 prot_O60488 [extracellular] + pmet_HMR_0196 [cytosol] → ATP [cytosol] + CoA [cytosol] + myristic acid [cytosol]
   Genes: ACSL4

23. (reversible) (arm)
   ATP + CoA + myristic acid → pmet_HMR_0196_REV  (cytosol)
   Genes: ACSL4 or ACSL3 or ACSL1

24. (reversible) (No1)
   0.0095785 prot_O60488 [extracellular] + pmet_HMR_0196_REV [cytosol] → AMP [cytosol] + myristoyl-CoA [cytosol] + PPi [cytosol]
   Genes: ACSL4

25. (reversible) (No2)
   0.0095785 prot_O95573 [extracellular] + pmet_HMR_0196_REV [cytosol] → AMP [cytosol] + myristoyl-CoA [cytosol] + PPi [cytosol]
   Genes: ACSL3

26. (reversible) (No3)
   0.0095785 prot_P33121 [extracellular] + pmet_HMR_0196_REV [cytosol] → AMP [cytosol] + myristoyl-CoA [cytosol] + PPi [cytosol]
   Genes: ACSL1

27. (No2)
   0.00023148 prot_O95573 [extracellular] + pmet_HMR_0196 [cytosol] → ATP [cytosol] + CoA [cytosol] + myristic acid [cytosol]
   Genes: ACSL3

28. (No3)
   0.00023148 prot_P33121 [extracellular] + pmet_HMR_0196 [cytosol] → ATP [cytosol] + CoA [cytosol] + myristic acid [cytosol]
   Genes: ACSL1

29. (arm)
   (9E)-tetradecenoic acid + ATP + CoA → pmet_HMR_0200  (cytosol)
   Genes: ACSL4 or ACSL3 or ACSL1

30. (No1)
   0.0095785 prot_O60488 [extracellular] + pmet_HMR_0200 [cytosol] → (9E)-tetradecenoyl-CoA [cytosol] + AMP [cytosol] + PPi [cytosol]
   Genes: ACSL4

31. (reversible) (arm)
   (9E)-tetradecenoyl-CoA + AMP + PPi → pmet_HMR_0200_REV  (cytosol)
   Genes: ACSL4 or ACSL3 or ACSL1

32. (reversible) (No1)
   0.00023148 prot_O60488 [extracellular] + pmet_HMR_0200_REV [cytosol] → (9E)-tetradecenoic acid [cytosol] + ATP [cytosol] + CoA [cytosol]
   Genes: ACSL4

33. (reversible) (No2)
   0.00023148 prot_O95573 [extracellular] + pmet_HMR_0200_REV [cytosol] → (9E)-tetradecenoic acid [cytosol] + ATP [cytosol] + CoA [cytosol]
   Genes: ACSL3

34. (reversible) (No3)
   0.00023148 prot_P33121 [extracellular] + pmet_HMR_0200_REV [cytosol] → (9E)-tetradecenoic acid [cytosol] + ATP [cytosol] + CoA [cytosol]
   Genes: ACSL1

35. (No2)
   0.0095785 prot_O95573 [extracellular] + pmet_HMR_0200 [cytosol] → (9E)-tetradecenoyl-CoA [cytosol] + AMP [cytosol] + PPi [cytosol]
   Genes: ACSL3

36. (No3)
   0.0095785 prot_P33121 [extracellular] + pmet_HMR_0200 [cytosol] → (9E)-tetradecenoyl-CoA [cytosol] + AMP [cytosol] + PPi [cytosol]
   Genes: ACSL1

37. (arm)
   (7Z)-tetradecenoic acid + ATP + CoA → pmet_HMR_0204  (cytosol)
   Genes: ACSL4 or ACSL3 or ACSL1

38. (No1)
   0.0095785 prot_O60488 [extracellular] + pmet_HMR_0204 [cytosol] → (7Z)-tetradecenoyl-CoA [cytosol] + AMP [cytosol] + PPi [cytosol]
   Genes: ACSL4

39. (reversible) (arm)
   (7Z)-tetradecenoyl-CoA + AMP + PPi → pmet_HMR_0204_REV  (cytosol)
   Genes: ACSL4 or ACSL3 or ACSL1

40. (reversible) (No1)
   0.00023148 prot_O60488 [extracellular] + pmet_HMR_0204_REV [cytosol] → (7Z)-tetradecenoic acid [cytosol] + ATP [cytosol] + CoA [cytosol]
   Genes: ACSL4

41. (reversible) (No2)
   0.00023148 prot_O95573 [extracellular] + pmet_HMR_0204_REV [cytosol] → (7Z)-tetradecenoic acid [cytosol] + ATP [cytosol] + CoA [cytosol]
   Genes: ACSL3

42. (reversible) (No3)
   0.00023148 prot_P33121 [extracellular] + pmet_HMR_0204_REV [cytosol] → (7Z)-tetradecenoic acid [cytosol] + ATP [cytosol] + CoA [cytosol]
   Genes: ACSL1

43. (No2)
   0.0095785 prot_O95573 [extracellular] + pmet_HMR_0204 [cytosol] → (7Z)-tetradecenoyl-CoA [cytosol] + AMP [cytosol] + PPi [cytosol]
   Genes: ACSL3

44. (No3)
   0.0095785 prot_P33121 [extracellular] + pmet_HMR_0204 [cytosol] → (7Z)-tetradecenoyl-CoA [cytosol] + AMP [cytosol] + PPi [cytosol]
   Genes: ACSL1

45. (arm)
   5-tetradecenoyl-CoA + AMP + PPi → pmet_HMR_0209  (cytosol)
   Genes: ACSL4 or ACSL3 or ACSL1

46. (No1)
   0.00023148 prot_O60488 [extracellular] + pmet_HMR_0209 [cytosol] → ATP [cytosol] + CoA [cytosol] + physeteric acid [cytosol]
   Genes: ACSL4

47. (reversible) (arm)
   ATP + CoA + physeteric acid → pmet_HMR_0209_REV  (cytosol)
   Genes: ACSL4 or ACSL3 or ACSL1

48. (reversible) (No1)
   0.0095785 prot_O60488 [extracellular] + pmet_HMR_0209_REV [cytosol] → 5-tetradecenoyl-CoA [cytosol] + AMP [cytosol] + PPi [cytosol]
   Genes: ACSL4

49. (reversible) (No2)
   0.0095785 prot_O95573 [extracellular] + pmet_HMR_0209_REV [cytosol] → 5-tetradecenoyl-CoA [cytosol] + AMP [cytosol] + PPi [cytosol]
   Genes: ACSL3

50. (reversible) (No3)
   0.0095785 prot_P33121 [extracellular] + pmet_HMR_0209_REV [cytosol] → 5-tetradecenoyl-CoA [cytosol] + AMP [cytosol] + PPi [cytosol]
   Genes: ACSL1

51. (No2)
   0.00023148 prot_O95573 [extracellular] + pmet_HMR_0209 [cytosol] → ATP [cytosol] + CoA [cytosol] + physeteric acid [cytosol]
   Genes: ACSL3

52. (No3)
   0.00023148 prot_P33121 [extracellular] + pmet_HMR_0209 [cytosol] → ATP [cytosol] + CoA [cytosol] + physeteric acid [cytosol]
   Genes: ACSL1

53. (arm)
   AMP + pentadecanoyl-CoA + PPi → pmet_HMR_0213  (cytosol)
   Genes: ACSL4 or ACSL3 or ACSL1

54. (No1)
   0.00023148 prot_O60488 [extracellular] + pmet_HMR_0213 [cytosol] → ATP [cytosol] + CoA [cytosol] + pentadecylic acid [cytosol]
   Genes: ACSL4

55. (reversible) (arm)
   ATP + CoA + pentadecylic acid → pmet_HMR_0213_REV  (cytosol)
   Genes: ACSL4 or ACSL3 or ACSL1

56. (reversible) (No1)
   0.0095785 prot_O60488 [extracellular] + pmet_HMR_0213_REV [cytosol] → AMP [cytosol] + pentadecanoyl-CoA [cytosol] + PPi [cytosol]
   Genes: ACSL4

57. (reversible) (No2)
   0.0095785 prot_O95573 [extracellular] + pmet_HMR_0213_REV [cytosol] → AMP [cytosol] + pentadecanoyl-CoA [cytosol] + PPi [cytosol]
   Genes: ACSL3

58. (reversible) (No3)
   0.0095785 prot_P33121 [extracellular] + pmet_HMR_0213_REV [cytosol] → AMP [cytosol] + pentadecanoyl-CoA [cytosol] + PPi [cytosol]
   Genes: ACSL1

59. (No2)
   0.00023148 prot_O95573 [extracellular] + pmet_HMR_0213 [cytosol] → ATP [cytosol] + CoA [cytosol] + pentadecylic acid [cytosol]
   Genes: ACSL3

60. (No3)
   0.00023148 prot_P33121 [extracellular] + pmet_HMR_0213 [cytosol] → ATP [cytosol] + CoA [cytosol] + pentadecylic acid [cytosol]
   Genes: ACSL1

61. (arm)
   AMP + palmitoyl-CoA + PPi → pmet_HMR_0217  (cytosol)
   Genes: ACSL4 or ACSL3 or ACSL1

62. (No1)
   0.00023148 prot_O60488 [extracellular] + pmet_HMR_0217 [cytosol] → ATP [cytosol] + CoA [cytosol] + palmitate [cytosol]
   Genes: ACSL4

63. (reversible) (arm)
   ATP + CoA + palmitate → pmet_HMR_0217_REV  (cytosol)
   Genes: ACSL4 or ACSL3 or ACSL1

64. (reversible) (No1)
   0.0095785 prot_O60488 [extracellular] + pmet_HMR_0217_REV [cytosol] → AMP [cytosol] + palmitoyl-CoA [cytosol] + PPi [cytosol]
   Genes: ACSL4

65. (reversible) (No2)
   0.0095785 prot_O95573 [extracellular] + pmet_HMR_0217_REV [cytosol] → AMP [cytosol] + palmitoyl-CoA [cytosol] + PPi [cytosol]
   Genes: ACSL3

66. (reversible) (No3)
   0.0095785 prot_P33121 [extracellular] + pmet_HMR_0217_REV [cytosol] → AMP [cytosol] + palmitoyl-CoA [cytosol] + PPi [cytosol]
   Genes: ACSL1

67. (No2)
   0.00023148 prot_O95573 [extracellular] + pmet_HMR_0217 [cytosol] → ATP [cytosol] + CoA [cytosol] + palmitate [cytosol]
   Genes: ACSL3

68. (No3)
   0.00023148 prot_P33121 [extracellular] + pmet_HMR_0217 [cytosol] → ATP [cytosol] + CoA [cytosol] + palmitate [cytosol]
   Genes: ACSL1

69. (arm)
   AMP + palmitoleoyl-CoA + PPi → pmet_HMR_0226  (cytosol)
   Genes: ACSL4 or ACSL3 or ACSL1

70. (No1)
   0.00023148 prot_O60488 [extracellular] + pmet_HMR_0226 [cytosol] → ATP [cytosol] + CoA [cytosol] + palmitolate [cytosol]
   Genes: ACSL4

71. (reversible) (arm)
   ATP + CoA + palmitolate → pmet_HMR_0226_REV  (cytosol)
   Genes: ACSL4 or ACSL3 or ACSL1

72. (reversible) (No1)
   0.0095785 prot_O60488 [extracellular] + pmet_HMR_0226_REV [cytosol] → AMP [cytosol] + palmitoleoyl-CoA [cytosol] + PPi [cytosol]
   Genes: ACSL4

73. (reversible) (No2)
   0.0095785 prot_O95573 [extracellular] + pmet_HMR_0226_REV [cytosol] → AMP [cytosol] + palmitoleoyl-CoA [cytosol] + PPi [cytosol]
   Genes: ACSL3

74. (reversible) (No3)
   0.0095785 prot_P33121 [extracellular] + pmet_HMR_0226_REV [cytosol] → AMP [cytosol] + palmitoleoyl-CoA [cytosol] + PPi [cytosol]
   Genes: ACSL1

75. (No2)
   0.00023148 prot_O95573 [extracellular] + pmet_HMR_0226 [cytosol] → ATP [cytosol] + CoA [cytosol] + palmitolate [cytosol]
   Genes: ACSL3

76. (No3)
   0.00023148 prot_P33121 [extracellular] + pmet_HMR_0226 [cytosol] → ATP [cytosol] + CoA [cytosol] + palmitolate [cytosol]
   Genes: ACSL1

77. (arm)
   7-hexadecenoyl-CoA + AMP + PPi → pmet_HMR_0233  (cytosol)
   Genes: ACSL4 or ACSL3 or ACSL1

78. (No1)
   0.00023148 prot_O60488 [extracellular] + pmet_HMR_0233 [cytosol] → 7-palmitoleic acid [cytosol] + ATP [cytosol] + CoA [cytosol]
   Genes: ACSL4

79. (reversible) (arm)
   7-palmitoleic acid + ATP + CoA → pmet_HMR_0233_REV  (cytosol)
   Genes: ACSL4 or ACSL3 or ACSL1

80. (reversible) (No1)
   0.0095785 prot_O60488 [extracellular] + pmet_HMR_0233_REV [cytosol] → 7-hexadecenoyl-CoA [cytosol] + AMP [cytosol] + PPi [cytosol]
   Genes: ACSL4

81. (reversible) (No2)
   0.0095785 prot_O95573 [extracellular] + pmet_HMR_0233_REV [cytosol] → 7-hexadecenoyl-CoA [cytosol] + AMP [cytosol] + PPi [cytosol]
   Genes: ACSL3

82. (reversible) (No3)
   0.0095785 prot_P33121 [extracellular] + pmet_HMR_0233_REV [cytosol] → 7-hexadecenoyl-CoA [cytosol] + AMP [cytosol] + PPi [cytosol]
   Genes: ACSL1

83. (No2)
   0.00023148 prot_O95573 [extracellular] + pmet_HMR_0233 [cytosol] → 7-palmitoleic acid [cytosol] + ATP [cytosol] + CoA [cytosol]
   Genes: ACSL3

84. (No3)
   0.00023148 prot_P33121 [extracellular] + pmet_HMR_0233 [cytosol] → 7-palmitoleic acid [cytosol] + ATP [cytosol] + CoA [cytosol]
   Genes: ACSL1

85. (arm)
   AMP + heptadecanoyl-CoA + PPi → pmet_HMR_0237  (cytosol)
   Genes: ACSL4 or ACSL3 or ACSL1

86. (No1)
   0.00023148 prot_O60488 [extracellular] + pmet_HMR_0237 [cytosol] → ATP [cytosol] + CoA [cytosol] + margaric acid [cytosol]
   Genes: ACSL4

87. (reversible) (arm)
   ATP + CoA + margaric acid → pmet_HMR_0237_REV  (cytosol)
   Genes: ACSL4 or ACSL3 or ACSL1

88. (reversible) (No1)
   0.0095785 prot_O60488 [extracellular] + pmet_HMR_0237_REV [cytosol] → AMP [cytosol] + heptadecanoyl-CoA [cytosol] + PPi [cytosol]
   Genes: ACSL4

89. (reversible) (No2)
   0.0095785 prot_O95573 [extracellular] + pmet_HMR_0237_REV [cytosol] → AMP [cytosol] + heptadecanoyl-CoA [cytosol] + PPi [cytosol]
   Genes: ACSL3

90. (reversible) (No3)
   0.0095785 prot_P33121 [extracellular] + pmet_HMR_0237_REV [cytosol] → AMP [cytosol] + heptadecanoyl-CoA [cytosol] + PPi [cytosol]
   Genes: ACSL1

91. (No2)
   0.00023148 prot_O95573 [extracellular] + pmet_HMR_0237 [cytosol] → ATP [cytosol] + CoA [cytosol] + margaric acid [cytosol]
   Genes: ACSL3

92. (No3)
   0.00023148 prot_P33121 [extracellular] + pmet_HMR_0237 [cytosol] → ATP [cytosol] + CoA [cytosol] + margaric acid [cytosol]
   Genes: ACSL1

93. (arm)
   (10Z)-heptadecenoic acid + ATP + CoA → pmet_HMR_0241  (cytosol)
   Genes: ACSL4 or ACSL3 or ACSL1

94. (No1)
   0.0095785 prot_O60488 [extracellular] + pmet_HMR_0241 [cytosol] → (10Z)-heptadecenoyl-CoA [cytosol] + AMP [cytosol] + PPi [cytosol]
   Genes: ACSL4

95. (reversible) (arm)
   (10Z)-heptadecenoyl-CoA + AMP + PPi → pmet_HMR_0241_REV  (cytosol)
   Genes: ACSL4 or ACSL3 or ACSL1

96. (reversible) (No1)
   0.00023148 prot_O60488 [extracellular] + pmet_HMR_0241_REV [cytosol] → (10Z)-heptadecenoic acid [cytosol] + ATP [cytosol] + CoA [cytosol]
   Genes: ACSL4

97. (reversible) (No2)
   0.00023148 prot_O95573 [extracellular] + pmet_HMR_0241_REV [cytosol] → (10Z)-heptadecenoic acid [cytosol] + ATP [cytosol] + CoA [cytosol]
   Genes: ACSL3

98. (reversible) (No3)
   0.00023148 prot_P33121 [extracellular] + pmet_HMR_0241_REV [cytosol] → (10Z)-heptadecenoic acid [cytosol] + ATP [cytosol] + CoA [cytosol]
   Genes: ACSL1

99. (No2)
   0.0095785 prot_O95573 [extracellular] + pmet_HMR_0241 [cytosol] → (10Z)-heptadecenoyl-CoA [cytosol] + AMP [cytosol] + PPi [cytosol]
   Genes: ACSL3

100. (No3)
   0.0095785 prot_P33121 [extracellular] + pmet_HMR_0241 [cytosol] → (10Z)-heptadecenoyl-CoA [cytosol] + AMP [cytosol] + PPi [cytosol]
   Genes: ACSL1

101. (arm)
   9-heptadecenoyl-CoA + AMP + PPi → pmet_HMR_0245  (cytosol)
   Genes: ACSL4 or ACSL3 or ACSL1

102. (No1)
   0.00023148 prot_O60488 [extracellular] + pmet_HMR_0245 [cytosol] → 9-heptadecylenic acid [cytosol] + ATP [cytosol] + CoA [cytosol]
   Genes: ACSL4

103. (reversible) (arm)
   9-heptadecylenic acid + ATP + CoA → pmet_HMR_0245_REV  (cytosol)
   Genes: ACSL4 or ACSL3 or ACSL1

104. (reversible) (No1)
   0.0095785 prot_O60488 [extracellular] + pmet_HMR_0245_REV [cytosol] → 9-heptadecenoyl-CoA [cytosol] + AMP [cytosol] + PPi [cytosol]
   Genes: ACSL4

105. (reversible) (No2)
   0.0095785 prot_O95573 [extracellular] + pmet_HMR_0245_REV [cytosol] → 9-heptadecenoyl-CoA [cytosol] + AMP [cytosol] + PPi [cytosol]
   Genes: ACSL3

106. (reversible) (No3)
   0.0095785 prot_P33121 [extracellular] + pmet_HMR_0245_REV [cytosol] → 9-heptadecenoyl-CoA [cytosol] + AMP [cytosol] + PPi [cytosol]
   Genes: ACSL1

107. (No2)
   0.00023148 prot_O95573 [extracellular] + pmet_HMR_0245 [cytosol] → 9-heptadecylenic acid [cytosol] + ATP [cytosol] + CoA [cytosol]
   Genes: ACSL3

108. (No3)
   0.00023148 prot_P33121 [extracellular] + pmet_HMR_0245 [cytosol] → 9-heptadecylenic acid [cytosol] + ATP [cytosol] + CoA [cytosol]
   Genes: ACSL1

109. (arm)
   AMP + PPi + stearoyl-CoA → pmet_HMR_0249  (cytosol)
   Genes: ACSL4 or ACOT2 or ACSL3 or ACSL1

110. (No1)
   0.00023148 prot_O60488 [extracellular] + pmet_HMR_0249 [cytosol] → ATP [cytosol] + CoA [cytosol] + stearate [cytosol]
   Genes: ACSL4

111. (reversible) (arm)
   ATP + CoA + stearate → pmet_HMR_0249_REV  (cytosol)
   Genes: ACSL4 or ACOT2 or ACSL3 or ACSL1

112. (reversible) (No1)
   0.0095785 prot_O60488 [extracellular] + pmet_HMR_0249_REV [cytosol] → AMP [cytosol] + PPi [cytosol] + stearoyl-CoA [cytosol]
   Genes: ACSL4

113. (reversible) (No2)
   8.4175e-07 prot_P49753 [extracellular] + pmet_HMR_0249_REV [cytosol] → AMP [cytosol] + PPi [cytosol] + stearoyl-CoA [cytosol]
   Genes: ACOT2

114. (reversible) (No3)
   0.0095785 prot_O95573 [extracellular] + pmet_HMR_0249_REV [cytosol] → AMP [cytosol] + PPi [cytosol] + stearoyl-CoA [cytosol]
   Genes: ACSL3

115. (reversible) (No4)
   0.0095785 prot_P33121 [extracellular] + pmet_HMR_0249_REV [cytosol] → AMP [cytosol] + PPi [cytosol] + stearoyl-CoA [cytosol]
   Genes: ACSL1

116. (No2)
   pmet_HMR_0249 [cytosol] + 0.01462 prot_P49753 [extracellular] → ATP [cytosol] + CoA [cytosol] + stearate [cytosol]
   Genes: ACOT2

117. (No3)
   0.00023148 prot_O95573 [extracellular] + pmet_HMR_0249 [cytosol] → ATP [cytosol] + CoA [cytosol] + stearate [cytosol]
   Genes: ACSL3

118. (No4)
   0.00023148 prot_P33121 [extracellular] + pmet_HMR_0249 [cytosol] → ATP [cytosol] + CoA [cytosol] + stearate [cytosol]
   Genes: ACSL1

119. (arm)
   (13Z)-octadecenoic acid + ATP + CoA → pmet_HMR_0255  (cytosol)
   Genes: ACSL4 or ACSL3 or ACSL1

120. (No1)
   0.0095785 prot_O60488 [extracellular] + pmet_HMR_0255 [cytosol] → (13Z)-octadecenoyl-CoA [cytosol] + AMP [cytosol] + PPi [cytosol]
   Genes: ACSL4

121. (arm)
   (13Z)-octadecenoyl-CoA + AMP + PPi → pmet_HMR_0271  (cytosol)
   Genes: ACSL4 or ACSL3 or ACSL1

122. (No1)
   0.00023148 prot_O60488 [extracellular] + pmet_HMR_0271 [cytosol] → (7Z)-octadecenoic acid [cytosol] + ATP [cytosol] + CoA [cytosol]
   Genes: ACSL4

123. (reversible) (arm)
   (7Z)-octadecenoic acid + ATP + CoA → pmet_HMR_0271_REV  (cytosol)
   Genes: ACSL4 or ACSL3 or ACSL1

124. (reversible) (No1)
   0.0095785 prot_O60488 [extracellular] + pmet_HMR_0271_REV [cytosol] → (13Z)-octadecenoyl-CoA [cytosol] + AMP [cytosol] + PPi [cytosol]
   Genes: ACSL4

125. (reversible) (arm)
   (13Z)-octadecenoyl-CoA + AMP + PPi → pmet_HMR_0255_REV  (cytosol)
   Genes: ACSL4 or ACSL3 or ACSL1

126. (reversible) (No1)
   0.00023148 prot_O60488 [extracellular] + pmet_HMR_0255_REV [cytosol] → (13Z)-octadecenoic acid [cytosol] + ATP [cytosol] + CoA [cytosol]
   Genes: ACSL4

127. (reversible) (No2)
   0.00023148 prot_O95573 [extracellular] + pmet_HMR_0255_REV [cytosol] → (13Z)-octadecenoic acid [cytosol] + ATP [cytosol] + CoA [cytosol]
   Genes: ACSL3

128. (reversible) (No3)
   0.00023148 prot_P33121 [extracellular] + pmet_HMR_0255_REV [cytosol] → (13Z)-octadecenoic acid [cytosol] + ATP [cytosol] + CoA [cytosol]
   Genes: ACSL1

129. (reversible) (No2)
   0.0095785 prot_O95573 [extracellular] + pmet_HMR_0271_REV [cytosol] → (13Z)-octadecenoyl-CoA [cytosol] + AMP [cytosol] + PPi [cytosol]
   Genes: ACSL3

130. (reversible) (No3)
   0.0095785 prot_P33121 [extracellular] + pmet_HMR_0271_REV [cytosol] → (13Z)-octadecenoyl-CoA [cytosol] + AMP [cytosol] + PPi [cytosol]
   Genes: ACSL1

131. (No2)
   0.00023148 prot_O95573 [extracellular] + pmet_HMR_0271 [cytosol] → (7Z)-octadecenoic acid [cytosol] + ATP [cytosol] + CoA [cytosol]
   Genes: ACSL3

132. (No3)
   0.00023148 prot_P33121 [extracellular] + pmet_HMR_0271 [cytosol] → (7Z)-octadecenoic acid [cytosol] + ATP [cytosol] + CoA [cytosol]
   Genes: ACSL1

133. (No2)
   0.0095785 prot_O95573 [extracellular] + pmet_HMR_0255 [cytosol] → (13Z)-octadecenoyl-CoA [cytosol] + AMP [cytosol] + PPi [cytosol]
   Genes: ACSL3

134. (No3)
   0.0095785 prot_P33121 [extracellular] + pmet_HMR_0255 [cytosol] → (13Z)-octadecenoyl-CoA [cytosol] + AMP [cytosol] + PPi [cytosol]
   Genes: ACSL1

135. (arm)
   AMP + cis-vaccenoyl-CoA + PPi → pmet_HMR_0259  (cytosol)
   Genes: ACSL4 or ACSL3 or ACSL1

136. (No1)
   0.00023148 prot_O60488 [extracellular] + pmet_HMR_0259 [cytosol] → ATP [cytosol] + cis-vaccenic acid [cytosol] + CoA [cytosol]
   Genes: ACSL4

137. (reversible) (arm)
   ATP + cis-vaccenic acid + CoA → pmet_HMR_0259_REV  (cytosol)
   Genes: ACSL4 or ACSL3 or ACSL1

138. (reversible) (No1)
   0.0095785 prot_O60488 [extracellular] + pmet_HMR_0259_REV [cytosol] → AMP [cytosol] + cis-vaccenoyl-CoA [cytosol] + PPi [cytosol]
   Genes: ACSL4

139. (reversible) (No2)
   0.0095785 prot_O95573 [extracellular] + pmet_HMR_0259_REV [cytosol] → AMP [cytosol] + cis-vaccenoyl-CoA [cytosol] + PPi [cytosol]
   Genes: ACSL3

140. (reversible) (No3)
   0.0095785 prot_P33121 [extracellular] + pmet_HMR_0259_REV [cytosol] → AMP [cytosol] + cis-vaccenoyl-CoA [cytosol] + PPi [cytosol]
   Genes: ACSL1

141. (No2)
   0.00023148 prot_O95573 [extracellular] + pmet_HMR_0259 [cytosol] → ATP [cytosol] + cis-vaccenic acid [cytosol] + CoA [cytosol]
   Genes: ACSL3

142. (No3)
   0.00023148 prot_P33121 [extracellular] + pmet_HMR_0259 [cytosol] → ATP [cytosol] + cis-vaccenic acid [cytosol] + CoA [cytosol]
   Genes: ACSL1

143. (arm)
   (9E)-octadecenoyl-CoA + AMP + PPi → pmet_HMR_0267  (cytosol)
   Genes: ACSL4 or ACSL3 or ACSL1

144. (No1)
   0.00023148 prot_O60488 [extracellular] + pmet_HMR_0267 [cytosol] → ATP [cytosol] + CoA [cytosol] + elaidate [cytosol]
   Genes: ACSL4

145. (reversible) (arm)
   ATP + CoA + elaidate → pmet_HMR_0267_REV  (cytosol)
   Genes: ACSL4 or ACSL3 or ACSL1

146. (reversible) (No1)
   0.0095785 prot_O60488 [extracellular] + pmet_HMR_0267_REV [cytosol] → (9E)-octadecenoyl-CoA [cytosol] + AMP [cytosol] + PPi [cytosol]
   Genes: ACSL4

147. (reversible) (No2)
   0.0095785 prot_O95573 [extracellular] + pmet_HMR_0267_REV [cytosol] → (9E)-octadecenoyl-CoA [cytosol] + AMP [cytosol] + PPi [cytosol]
   Genes: ACSL3

148. (reversible) (No3)
   0.0095785 prot_P33121 [extracellular] + pmet_HMR_0267_REV [cytosol] → (9E)-octadecenoyl-CoA [cytosol] + AMP [cytosol] + PPi [cytosol]
   Genes: ACSL1

149. (No2)
   0.00023148 prot_O95573 [extracellular] + pmet_HMR_0267 [cytosol] → ATP [cytosol] + CoA [cytosol] + elaidate [cytosol]
   Genes: ACSL3

150. (No3)
   0.00023148 prot_P33121 [extracellular] + pmet_HMR_0267 [cytosol] → ATP [cytosol] + CoA [cytosol] + elaidate [cytosol]
   Genes: ACSL1

151. (arm)
   (6Z,9Z)-octadecadienoic acid + ATP + CoA → pmet_HMR_0275  (cytosol)
   Genes: ACSL4 or ACSL3 or ACSL1

152. (No1)
   0.0095785 prot_O60488 [extracellular] + pmet_HMR_0275 [cytosol] → (6Z,9Z)-octadecadienoyl-CoA [cytosol] + AMP [cytosol] + PPi [cytosol]
   Genes: ACSL4

153. (reversible) (arm)
   (6Z,9Z)-octadecadienoyl-CoA + AMP + PPi → pmet_HMR_0275_REV  (cytosol)
   Genes: ACSL4 or ACSL3 or ACSL1

154. (reversible) (No1)
   0.00023148 prot_O60488 [extracellular] + pmet_HMR_0275_REV [cytosol] → (6Z,9Z)-octadecadienoic acid [cytosol] + ATP [cytosol] + CoA [cytosol]
   Genes: ACSL4

155. (reversible) (No2)
   0.00023148 prot_O95573 [extracellular] + pmet_HMR_0275_REV [cytosol] → (6Z,9Z)-octadecadienoic acid [cytosol] + ATP [cytosol] + CoA [cytosol]
   Genes: ACSL3

156. (reversible) (No3)
   0.00023148 prot_P33121 [extracellular] + pmet_HMR_0275_REV [cytosol] → (6Z,9Z)-octadecadienoic acid [cytosol] + ATP [cytosol] + CoA [cytosol]
   Genes: ACSL1

157. (No2)
   0.0095785 prot_O95573 [extracellular] + pmet_HMR_0275 [cytosol] → (6Z,9Z)-octadecadienoyl-CoA [cytosol] + AMP [cytosol] + PPi [cytosol]
   Genes: ACSL3

158. (No3)
   0.0095785 prot_P33121 [extracellular] + pmet_HMR_0275 [cytosol] → (6Z,9Z)-octadecadienoyl-CoA [cytosol] + AMP [cytosol] + PPi [cytosol]
   Genes: ACSL1

159. (arm)
   AMP + nonadecanoyl-CoA + PPi → pmet_HMR_0279  (cytosol)
   Genes: ACSL4 or ACSL3 or ACSL1

160. (No1)
   0.00023148 prot_O60488 [extracellular] + pmet_HMR_0279 [cytosol] → ATP [cytosol] + CoA [cytosol] + nonadecylic acid [cytosol]
   Genes: ACSL4

161. (reversible) (arm)
   ATP + CoA + nonadecylic acid → pmet_HMR_0279_REV  (cytosol)
   Genes: ACSL4 or ACSL3 or ACSL1

162. (reversible) (No1)
   0.0095785 prot_O60488 [extracellular] + pmet_HMR_0279_REV [cytosol] → AMP [cytosol] + nonadecanoyl-CoA [cytosol] + PPi [cytosol]
   Genes: ACSL4

163. (reversible) (No2)
   0.0095785 prot_O95573 [extracellular] + pmet_HMR_0279_REV [cytosol] → AMP [cytosol] + nonadecanoyl-CoA [cytosol] + PPi [cytosol]
   Genes: ACSL3

164. (reversible) (No3)
   0.0095785 prot_P33121 [extracellular] + pmet_HMR_0279_REV [cytosol] → AMP [cytosol] + nonadecanoyl-CoA [cytosol] + PPi [cytosol]
   Genes: ACSL1

165. (No2)
   0.00023148 prot_O95573 [extracellular] + pmet_HMR_0279 [cytosol] → ATP [cytosol] + CoA [cytosol] + nonadecylic acid [cytosol]
   Genes: ACSL3

166. (No3)
   0.00023148 prot_P33121 [extracellular] + pmet_HMR_0279 [cytosol] → ATP [cytosol] + CoA [cytosol] + nonadecylic acid [cytosol]
   Genes: ACSL1

167. (arm)
   AMP + eicosanoyl-CoA + PPi → pmet_HMR_0283  (cytosol)
   Genes: ACSL4 or ACSL3 or ACSL1

168. (No1)
   0.00023148 prot_O60488 [extracellular] + pmet_HMR_0283 [cytosol] → ATP [cytosol] + CoA [cytosol] + eicosanoate [cytosol]
   Genes: ACSL4

169. (reversible) (arm)
   ATP + CoA + eicosanoate → pmet_HMR_0283_REV  (cytosol)
   Genes: ACSL4 or ACSL3 or ACSL1

170. (reversible) (No1)
   0.0095785 prot_O60488 [extracellular] + pmet_HMR_0283_REV [cytosol] → AMP [cytosol] + eicosanoyl-CoA [cytosol] + PPi [cytosol]
   Genes: ACSL4

171. (reversible) (No2)
   0.0095785 prot_O95573 [extracellular] + pmet_HMR_0283_REV [cytosol] → AMP [cytosol] + eicosanoyl-CoA [cytosol] + PPi [cytosol]
   Genes: ACSL3

172. (reversible) (No3)
   0.0095785 prot_P33121 [extracellular] + pmet_HMR_0283_REV [cytosol] → AMP [cytosol] + eicosanoyl-CoA [cytosol] + PPi [cytosol]
   Genes: ACSL1

173. (No2)
   0.00023148 prot_O95573 [extracellular] + pmet_HMR_0283 [cytosol] → ATP [cytosol] + CoA [cytosol] + eicosanoate [cytosol]
   Genes: ACSL3

174. (No3)
   0.00023148 prot_P33121 [extracellular] + pmet_HMR_0283 [cytosol] → ATP [cytosol] + CoA [cytosol] + eicosanoate [cytosol]
   Genes: ACSL1

175. (arm)
   (13Z)-eicosenoic acid + ATP + CoA → pmet_HMR_0289  (cytosol)
   Genes: ACSL4 or ACSL3 or ACSL1

176. (No1)
   0.0095785 prot_O60488 [extracellular] + pmet_HMR_0289 [cytosol] → (13Z)-eicosenoyl-CoA [cytosol] + AMP [cytosol] + PPi [cytosol]
   Genes: ACSL4

177. (reversible) (arm)
   (13Z)-eicosenoyl-CoA + AMP + PPi → pmet_HMR_0289_REV  (cytosol)
   Genes: ACSL4 or ACSL3 or ACSL1

178. (reversible) (No1)
   0.00023148 prot_O60488 [extracellular] + pmet_HMR_0289_REV [cytosol] → (13Z)-eicosenoic acid [cytosol] + ATP [cytosol] + CoA [cytosol]
   Genes: ACSL4

179. (reversible) (No2)
   0.00023148 prot_O95573 [extracellular] + pmet_HMR_0289_REV [cytosol] → (13Z)-eicosenoic acid [cytosol] + ATP [cytosol] + CoA [cytosol]
   Genes: ACSL3

180. (reversible) (No3)
   0.00023148 prot_P33121 [extracellular] + pmet_HMR_0289_REV [cytosol] → (13Z)-eicosenoic acid [cytosol] + ATP [cytosol] + CoA [cytosol]
   Genes: ACSL1

181. (No2)
   0.0095785 prot_O95573 [extracellular] + pmet_HMR_0289 [cytosol] → (13Z)-eicosenoyl-CoA [cytosol] + AMP [cytosol] + PPi [cytosol]
   Genes: ACSL3

182. (No3)
   0.0095785 prot_P33121 [extracellular] + pmet_HMR_0289 [cytosol] → (13Z)-eicosenoyl-CoA [cytosol] + AMP [cytosol] + PPi [cytosol]
   Genes: ACSL1

183. (arm)
   (11Z)-eicosenoyl-CoA + AMP + PPi → pmet_HMR_0293  (cytosol)
   Genes: ACSL4 or ACSL3 or ACSL1

184. (No1)
   0.00023148 prot_O60488 [extracellular] + pmet_HMR_0293 [cytosol] → ATP [cytosol] + cis-gondoic acid [cytosol] + CoA [cytosol]
   Genes: ACSL4

185. (reversible) (arm)
   ATP + cis-gondoic acid + CoA → pmet_HMR_0293_REV  (cytosol)
   Genes: ACSL4 or ACSL3 or ACSL1

186. (reversible) (No1)
   0.0095785 prot_O60488 [extracellular] + pmet_HMR_0293_REV [cytosol] → (11Z)-eicosenoyl-CoA [cytosol] + AMP [cytosol] + PPi [cytosol]
   Genes: ACSL4

187. (reversible) (No2)
   0.0095785 prot_O95573 [extracellular] + pmet_HMR_0293_REV [cytosol] → (11Z)-eicosenoyl-CoA [cytosol] + AMP [cytosol] + PPi [cytosol]
   Genes: ACSL3

188. (reversible) (No3)
   0.0095785 prot_P33121 [extracellular] + pmet_HMR_0293_REV [cytosol] → (11Z)-eicosenoyl-CoA [cytosol] + AMP [cytosol] + PPi [cytosol]
   Genes: ACSL1

189. (No2)
   0.00023148 prot_O95573 [extracellular] + pmet_HMR_0293 [cytosol] → ATP [cytosol] + cis-gondoic acid [cytosol] + CoA [cytosol]
   Genes: ACSL3

190. (No3)
   0.00023148 prot_P33121 [extracellular] + pmet_HMR_0293 [cytosol] → ATP [cytosol] + cis-gondoic acid [cytosol] + CoA [cytosol]
   Genes: ACSL1

191. (arm)
   9-eicosenoic acid + ATP + CoA → pmet_HMR_0297  (cytosol)
   Genes: ACSL4 or ACSL3 or ACSL1

192. (No1)
   0.0095785 prot_O60488 [extracellular] + pmet_HMR_0297 [cytosol] → 9-eicosenoyl-CoA [cytosol] + AMP [cytosol] + PPi [cytosol]
   Genes: ACSL4

193. (reversible) (arm)
   9-eicosenoyl-CoA + AMP + PPi → pmet_HMR_0297_REV  (cytosol)
   Genes: ACSL4 or ACSL3 or ACSL1

194. (reversible) (No1)
   0.00023148 prot_O60488 [extracellular] + pmet_HMR_0297_REV [cytosol] → 9-eicosenoic acid [cytosol] + ATP [cytosol] + CoA [cytosol]
   Genes: ACSL4

195. (reversible) (No2)
   0.00023148 prot_O95573 [extracellular] + pmet_HMR_0297_REV [cytosol] → 9-eicosenoic acid [cytosol] + ATP [cytosol] + CoA [cytosol]
   Genes: ACSL3

196. (reversible) (No3)
   0.00023148 prot_P33121 [extracellular] + pmet_HMR_0297_REV [cytosol] → 9-eicosenoic acid [cytosol] + ATP [cytosol] + CoA [cytosol]
   Genes: ACSL1

197. (No2)
   0.0095785 prot_O95573 [extracellular] + pmet_HMR_0297 [cytosol] → 9-eicosenoyl-CoA [cytosol] + AMP [cytosol] + PPi [cytosol]
   Genes: ACSL3

198. (No3)
   0.0095785 prot_P33121 [extracellular] + pmet_HMR_0297 [cytosol] → 9-eicosenoyl-CoA [cytosol] + AMP [cytosol] + PPi [cytosol]
   Genes: ACSL1

199. (arm)
   (8Z,11Z)-eicosadienoyl-CoA + AMP + PPi → pmet_HMR_0301  (cytosol)
   Genes: ACSL4 or ACSL3 or ACSL1

200. (No1)
   0.00023148 prot_O60488 [extracellular] + pmet_HMR_0301 [cytosol] → 8,11-eicosadienoic acid [cytosol] + ATP [cytosol] + CoA [cytosol]
   Genes: ACSL4

201. (reversible) (arm)
   8,11-eicosadienoic acid + ATP + CoA → pmet_HMR_0301_REV  (cytosol)
   Genes: ACSL4 or ACSL3 or ACSL1

202. (reversible) (No1)
   0.0095785 prot_O60488 [extracellular] + pmet_HMR_0301_REV [cytosol] → (8Z,11Z)-eicosadienoyl-CoA [cytosol] + AMP [cytosol] + PPi [cytosol]
   Genes: ACSL4

203. (reversible) (No2)
   0.0095785 prot_O95573 [extracellular] + pmet_HMR_0301_REV [cytosol] → (8Z,11Z)-eicosadienoyl-CoA [cytosol] + AMP [cytosol] + PPi [cytosol]
   Genes: ACSL3

204. (reversible) (No3)
   0.0095785 prot_P33121 [extracellular] + pmet_HMR_0301_REV [cytosol] → (8Z,11Z)-eicosadienoyl-CoA [cytosol] + AMP [cytosol] + PPi [cytosol]
   Genes: ACSL1

205. (No2)
   0.00023148 prot_O95573 [extracellular] + pmet_HMR_0301 [cytosol] → 8,11-eicosadienoic acid [cytosol] + ATP [cytosol] + CoA [cytosol]
   Genes: ACSL3

206. (No3)
   0.00023148 prot_P33121 [extracellular] + pmet_HMR_0301 [cytosol] → 8,11-eicosadienoic acid [cytosol] + ATP [cytosol] + CoA [cytosol]
   Genes: ACSL1

207. (arm)
   (5Z,8Z,11Z)-eicosatrienoyl-CoA + AMP + H+ + PPi → pmet_HMR_0305  (cytosol)
   Genes: ACSL4 or ACSL3 or ACSL1

208. (No1)
   0.00023148 prot_O60488 [extracellular] + pmet_HMR_0305 [cytosol] → ATP [cytosol] + CoA [cytosol] + mead acid [cytosol]
   Genes: ACSL4

209. (reversible) (arm)
   ATP + CoA + mead acid → pmet_HMR_0305_REV  (cytosol)
   Genes: ACSL4 or ACSL3 or ACSL1

210. (reversible) (No1)
   0.0095785 prot_O60488 [extracellular] + pmet_HMR_0305_REV [cytosol] → (5Z,8Z,11Z)-eicosatrienoyl-CoA [cytosol] + AMP [cytosol] + H+ [cytosol] + PPi [cytosol]
   Genes: ACSL4

211. (reversible) (No2)
   0.0095785 prot_O95573 [extracellular] + pmet_HMR_0305_REV [cytosol] → (5Z,8Z,11Z)-eicosatrienoyl-CoA [cytosol] + AMP [cytosol] + H+ [cytosol] + PPi [cytosol]
   Genes: ACSL3

212. (reversible) (No3)
   0.0095785 prot_P33121 [extracellular] + pmet_HMR_0305_REV [cytosol] → (5Z,8Z,11Z)-eicosatrienoyl-CoA [cytosol] + AMP [cytosol] + H+ [cytosol] + PPi [cytosol]
   Genes: ACSL1

213. (No2)
   0.00023148 prot_O95573 [extracellular] + pmet_HMR_0305 [cytosol] → ATP [cytosol] + CoA [cytosol] + mead acid [cytosol]
   Genes: ACSL3

214. (No3)
   0.00023148 prot_P33121 [extracellular] + pmet_HMR_0305 [cytosol] → ATP [cytosol] + CoA [cytosol] + mead acid [cytosol]
   Genes: ACSL1

215. (arm)
   AMP + heneicosanoyl-CoA + PPi → pmet_HMR_0309  (cytosol)
   Genes: ACSL4 or ACSL3 or ACSL1

216. (No1)
   0.00023148 prot_O60488 [extracellular] + pmet_HMR_0309 [cytosol] → ATP [cytosol] + CoA [cytosol] + henicosanoic acid [cytosol]
   Genes: ACSL4

217. (reversible) (arm)
   ATP + CoA + henicosanoic acid → pmet_HMR_0309_REV  (cytosol)
   Genes: ACSL4 or ACSL3 or ACSL1

218. (reversible) (No1)
   0.0095785 prot_O60488 [extracellular] + pmet_HMR_0309_REV [cytosol] → AMP [cytosol] + heneicosanoyl-CoA [cytosol] + PPi [cytosol]
   Genes: ACSL4

219. (reversible) (No2)
   0.0095785 prot_O95573 [extracellular] + pmet_HMR_0309_REV [cytosol] → AMP [cytosol] + heneicosanoyl-CoA [cytosol] + PPi [cytosol]
   Genes: ACSL3

220. (reversible) (No3)
   0.0095785 prot_P33121 [extracellular] + pmet_HMR_0309_REV [cytosol] → AMP [cytosol] + heneicosanoyl-CoA [cytosol] + PPi [cytosol]
   Genes: ACSL1

221. (No2)
   0.00023148 prot_O95573 [extracellular] + pmet_HMR_0309 [cytosol] → ATP [cytosol] + CoA [cytosol] + henicosanoic acid [cytosol]
   Genes: ACSL3

222. (No3)
   0.00023148 prot_P33121 [extracellular] + pmet_HMR_0309 [cytosol] → ATP [cytosol] + CoA [cytosol] + henicosanoic acid [cytosol]
   Genes: ACSL1

223. (arm)
   AMP + docosanoyl-CoA + PPi → pmet_HMR_0313  (cytosol)
   Genes: ACSL4 or ACSL3 or ACSL1

224. (No1)
   0.00023148 prot_O60488 [extracellular] + pmet_HMR_0313 [cytosol] → ATP [cytosol] + behenic acid [cytosol] + CoA [cytosol]
   Genes: ACSL4

225. (reversible) (arm)
   ATP + behenic acid + CoA → pmet_HMR_0313_REV  (cytosol)
   Genes: ACSL4 or ACSL3 or ACSL1

226. (reversible) (No1)
   0.0095785 prot_O60488 [extracellular] + pmet_HMR_0313_REV [cytosol] → AMP [cytosol] + docosanoyl-CoA [cytosol] + PPi [cytosol]
   Genes: ACSL4

227. (reversible) (No2)
   0.0095785 prot_O95573 [extracellular] + pmet_HMR_0313_REV [cytosol] → AMP [cytosol] + docosanoyl-CoA [cytosol] + PPi [cytosol]
   Genes: ACSL3

228. (reversible) (No3)
   0.0095785 prot_P33121 [extracellular] + pmet_HMR_0313_REV [cytosol] → AMP [cytosol] + docosanoyl-CoA [cytosol] + PPi [cytosol]
   Genes: ACSL1

229. (No2)
   0.00023148 prot_O95573 [extracellular] + pmet_HMR_0313 [cytosol] → ATP [cytosol] + behenic acid [cytosol] + CoA [cytosol]
   Genes: ACSL3

230. (No3)
   0.00023148 prot_P33121 [extracellular] + pmet_HMR_0313 [cytosol] → ATP [cytosol] + behenic acid [cytosol] + CoA [cytosol]
   Genes: ACSL1

231. (arm)
   (13Z)-docosenoyl-CoA + AMP + PPi → pmet_HMR_0319  (cytosol)
   Genes: ACSL4 or ACSL3 or ACSL1

232. (No1)
   0.00023148 prot_O60488 [extracellular] + pmet_HMR_0319 [cytosol] → ATP [cytosol] + cis-erucic acid [cytosol] + CoA [cytosol]
   Genes: ACSL4

233. (reversible) (arm)
   ATP + cis-erucic acid + CoA → pmet_HMR_0319_REV  (cytosol)
   Genes: ACSL4 or ACSL3 or ACSL1

234. (reversible) (No1)
   0.0095785 prot_O60488 [extracellular] + pmet_HMR_0319_REV [cytosol] → (13Z)-docosenoyl-CoA [cytosol] + AMP [cytosol] + PPi [cytosol]
   Genes: ACSL4

235. (reversible) (No2)
   0.0095785 prot_O95573 [extracellular] + pmet_HMR_0319_REV [cytosol] → (13Z)-docosenoyl-CoA [cytosol] + AMP [cytosol] + PPi [cytosol]
   Genes: ACSL3

236. (reversible) (No3)
   0.0095785 prot_P33121 [extracellular] + pmet_HMR_0319_REV [cytosol] → (13Z)-docosenoyl-CoA [cytosol] + AMP [cytosol] + PPi [cytosol]
   Genes: ACSL1

237. (No2)
   0.00023148 prot_O95573 [extracellular] + pmet_HMR_0319 [cytosol] → ATP [cytosol] + cis-erucic acid [cytosol] + CoA [cytosol]
   Genes: ACSL3

238. (No3)
   0.00023148 prot_P33121 [extracellular] + pmet_HMR_0319 [cytosol] → ATP [cytosol] + cis-erucic acid [cytosol] + CoA [cytosol]
   Genes: ACSL1

239. (arm)
   (11Z)-docosenoyl-CoA + AMP + PPi → pmet_HMR_0323  (cytosol)
   Genes: ACSL4 or ACSL3 or ACSL1

240. (No1)
   0.00023148 prot_O60488 [extracellular] + pmet_HMR_0323 [cytosol] → ATP [cytosol] + cis-cetoleic acid [cytosol] + CoA [cytosol]
   Genes: ACSL4

241. (reversible) (arm)
   ATP + cis-cetoleic acid + CoA → pmet_HMR_0323_REV  (cytosol)
   Genes: ACSL4 or ACSL3 or ACSL1

Subsystem: Fatty acid activation (cytosolic)